SRR9220302.asm1 (Gibbons-Lab/2021_microbiome_course_data): Inorganic Ion Transport and Metabolism
Organism: an organism or community that the file does not name
45 reactions and 37 genes.
The model file names no subsystems; reactions are grouped by the subsystem or pathway that their identifiers have in BiGG, VMH, KEGG or MetaCyc, so a group may be only a fragment of its pathway.

- Calcium [cytosol] + Sodium [periplasm] ⇌ Calcium [periplasm] + Sodium [cytosol]. Calcium / sodium antiporter (1:1), no gene assigned.
- ATP [cytosol] + Copper [cytosol] + H2O [cytosol] → ADP [cytosol] + Copper [periplasm] + H+ [cytosol] + Phosphate [cytosol]. Copper (Cu+2) ABC transporter (periplasm) (EC 3.6.3.4), encoded by k141_12_8 or k141_56_12.
- ATP [cytosol] + Fe2+ [periplasm] + H2O [cytosol] → ADP [cytosol] + Fe2+ [cytosol] + H+ [cytosol] + Phosphate [cytosol]. Iron (II) transport via ABC system (periplasm), encoded by k141_46_40 or k141_54_3.
- Fe2+ [periplasm] + H+ [periplasm] → Fe2+ [cytosol] + H+ [cytosol]. Iron (II) transport in via proton symport (periplasm), encoded by k141_56_175.
- ATP [cytosol] + Fe(III)dicitrate [periplasm] + H2O [cytosol] → ADP [cytosol] + 2 Citrate [cytosol] + Iron (Fe3+) [cytosol] + H+ [cytosol] + Phosphate [cytosol]. Iron transport from ferric-dicitrate via ABC system (periplasm), encoded by k141_26_7 or k141_51_13 or k141_60_9.
- ATP [cytosol] + Iron (Fe3+) [periplasm] + H2O [cytosol] → ADP [cytosol] + Iron (Fe3+) [cytosol] + H+ [cytosol] + Phosphate [cytosol]. Iron (III) transport via ABC system (periplasm to cytoplasm) (EC 3.6.3.30), encoded by k141_56_87.
- ATP [cytosol] + Fe-enterobactin [periplasm] + H2O [cytosol] → ADP [cytosol] + Fe-enterobactin [cytosol] + H+ [cytosol] + Phosphate [cytosol]. Fe-enterobactin transport via ABC system (periplasm) (EC 3.6.3.34), no gene assigned.
- Flavin adenine dinucleotide reduced + 2 Fe-enterobactin → 2 Enterochelin + Flavin adenine dinucleotide oxidized + 2 Fe2+ + 2 H+ in the cytosol. Fe-enterobactin reduction (Fe(III)-unloading), no gene assigned.
- Enterochelin [periplasm] + H+ [periplasm] → Enterochelin [extracellular space] + H+ [cytosol]. Enterochelin transport (secretion periplasm), no gene assigned.
- Hydrogen sulfide + 2 O2 → 2 H+ + Sulfate in the cytosol. Hydrogen sulfide oxidation, spontaneous (no gene).
- ATP [cytosol] + H2O [cytosol] + Mercury charged 2 [cytosol] → ADP [cytosol] + H+ [cytosol] + Mercury charged 2 [periplasm] + Phosphate [cytosol]. Mercury (Hg+2) ABC transporter (periplasm), encoded by k141_12_8.
- H+ [periplasm] + Potassium [periplasm] → H+ [cytosol] + Potassium [cytosol]. Potassium transport in via proton symport (periplasm), encoded by k141_34_12.
- ATP [cytosol] + H2O [cytosol] + Magnesium [periplasm] → ADP [cytosol] + H+ [cytosol] + Magnesium [cytosol] + Phosphate [cytosol]. Magnesium (Mg+2) ABC transporter (ubtake, periplasm) (EC 3.6.3.2), encoded by k141_7_16 or k141_84_11.
- 2 H+ [periplasm] + Sodium [cytosol] → 2 H+ [cytosol] + Sodium [periplasm]. Sodium proton antiporter (H:NA is 2) (periplasm), encoded by k141_46_24.
- Ammonium [periplasm] ⇌ Ammonium [cytosol]. Ammonia reversible transport (periplasm), encoded by k141_53_95 (can also be spontaneous).
- O2 [periplasm] ⇌ O2 [cytosol]. O2 transport via diffusion (periplasm), spontaneous (no gene).
- H+ [periplasm] + Phosphate [periplasm] → H+ [cytosol] + Phosphate [cytosol]. Phosphate reversible transport via symport (periplasm), encoded by k141_46_63.
- ATP [cytosol] + H2O [cytosol] + Phosphate [periplasm] → ADP [cytosol] + H+ [cytosol] + 2 Phosphate [cytosol]. Phosphate transport via ABC system (uptake, periplasm) (EC 3.6.3.27), encoded by (k141_56_113 and k141_56_115) or (k141_56_113 and k141_56_114 and k141_56_115) or (k141_56_112 and k141_56_113 and k141_56_114 and k141_56_115).
- ATP [cytosol] + H2O [cytosol] + Salmochelin-S4-Fe-III [periplasm] → ADP [cytosol] + H+ [cytosol] + Phosphate [cytosol] + Salmochelin-S4-Fe-III [cytosol]. Salmochelin S4 Fe III transport via ABC system periplasm, no gene assigned.
- Flavin adenine dinucleotide reduced + 2 Salmochelin-S4-Fe-III → Flavin adenine dinucleotide oxidized + 2 Fe2+ + 4 H+ + 2 Salmochelin-S4 in the cytosol. Salmochelin S4 Fe III reduction Fe III unloading, no gene assigned.
- H+ [periplasm] + Salmochelin-S4 [periplasm] → H+ [cytosol] + Salmochelin-S4 [extracellular space]. Salmochelin S4 transport secretion periplasm, no gene assigned.
- Selenite [extracellular space] ⇌ Selenite [cytosol]. Selenite transport via diffusion, cytosol, no gene assigned.
- ATP [cytosol] + H2O [cytosol] + Selenate [periplasm] → ADP [cytosol] + H+ [cytosol] + Phosphate [cytosol] + Selenate [cytosol]. Selenatenate transport via ABC system (periplasm), encoded by k141_54_3 or k141_56_87 or k141_59_16 or (k141_39_41 and k141_56_87).
- Selenate [extracellular space] ⇌ Selenate [cytosol]. SELt, no gene assigned.
- 2 H+ [periplasm] + Selenate [periplasm] → 2 H+ [cytosol] + Selenate [cytosol]. Selenate transport via proton symport (periplasm), encoded by k141_59_16.
- ATP [cytosol] + H2O [cytosol] + Selenite [periplasm] → ADP [cytosol] + H+ [cytosol] + Phosphate [cytosol] + Selenite [cytosol]. Selenite ABC transporter (periplasm), encoded by k141_59_16.
- H+ [periplasm] + Selenite [periplasm] → H+ [cytosol] + Selenite [cytosol]. Selenite transport via proton symport (periplasm), encoded by k141_59_16.
- ATP [cytosol] + H2O [cytosol] + Sulfate [periplasm] → ADP [cytosol] + H+ [cytosol] + Phosphate [cytosol] + Sulfate [cytosol]. Sulfate transport via ABC system (periplasm) (EC 3.6.3.25), encoded by k141_53_106 or k141_56_87 or k141_59_16 or (k141_39_41 and k141_56_87).
- ATP [cytosol] + H2O [cytosol] + Thiosulfate [periplasm] → ADP [cytosol] + H+ [cytosol] + Phosphate [cytosol] + Thiosulfate [cytosol]. Thiosulfate transport via ABC system (periplasm) (EC 3.6.3.25), encoded by k141_56_87 or k141_59_16 or (k141_39_41 and k141_56_87).
- ATP [cytosol] + Cadmium [cytosol] + H2O [cytosol] → ADP [cytosol] + Cadmium [periplasm] + H+ [cytosol] + Phosphate [cytosol]. Cadmium (Cd+2) ABC transporter (periplasm) (EC 3.6.3.3, 3.6.3.46), encoded by k141_12_8 or k141_56_12.
- Cadmium [periplasm] → Cadmium [cytosol]. Cadmium (+2) transport in via permease (no H+), no gene assigned.
- Cadmium [cytosol] + H+ [periplasm] → Cadmium [periplasm] + H+ [cytosol]. Cadmium (Cd+2) transport out via proton antiport (periplasm), encoded by k141_39_18.
- 2 Chloride [cytosol] + H+ [periplasm] → 2 Chloride [periplasm] + H+ [cytosol]. Chloride transport out via proton antiport (2:1) (periplasm), encoded by k141_12_14 or k141_46_19.
- Chloride [periplasm] → Chloride [cytosol]. Chloride ion transport in via diffusion (periplasm), encoded by k141_12_14.
- ATP [cytosol] + Co2+ [cytosol] + H2O [cytosol] → ADP [cytosol] + Co2+ [periplasm] + H+ [cytosol] + Phosphate [cytosol]. Cobalt (Co+2) ABC transporter (periplasm), encoded by k141_12_8 or (k141_42_89 and k141_56_128).
- ATP [cytosol] + Co2+ [periplasm] + H2O [cytosol] → ADP [cytosol] + Co2+ [cytosol] + H+ [cytosol] + Phosphate [cytosol]. Cobalt II transport via ABC system periplasm I, encoded by k141_59_81 or k141_75_9 or (k141_42_89 and k141_56_128).
- Co2+ [cytosol] + H+ [periplasm] → Co2+ [periplasm] + H+ [cytosol]. Cobalt (Co+2) transport out via proton antiport (periplasm), encoded by k141_39_18.
- H+ [periplasm] + Manganese [cytosol] → H+ [cytosol] + Manganese [periplasm]. Manganese (Mn+2) transport out via proton antiport (periplasm), encoded by k141_39_18.
- ATP [cytosol] + H2O [cytosol] + Manganese [periplasm] → ADP [cytosol] + H+ [cytosol] + Manganese [cytosol] + Phosphate [cytosol]. Manganese Mn2 transport via ABC system periplasm (EC 3.6.3.35), encoded by k141_54_3 or k141_59_113 or (k141_54_2 and k141_54_3).
- ATP [cytosol] + H2O [cytosol] + Nickel [cytosol] → ADP [cytosol] + H+ [cytosol] + Nickel [periplasm] + Phosphate [cytosol]. Nickle (Ni+2) ABC transporter (periplasm) (EC 3.6.3.24), encoded by k141_12_8.
- ATP [cytosol] + H2O [cytosol] + Nickel [periplasm] → ADP [cytosol] + H+ [cytosol] + Nickel [cytosol] + Phosphate [cytosol]. Nickel transport via ABC system (uptake, periplasm) (EC 3.6.3.24), encoded by k141_39_104 or k141_75_10 or k141_7_16 or (k141_42_89 and k141_56_128) or (k141_7_23 and k141_7_24) or (k141_46_83 and k141_7_23 and k141_7_24) or (k141_46_83 and k141_7_23 and k141_86_12).
- H+ [periplasm] + Nickel [cytosol] → H+ [cytosol] + Nickel [periplasm]. Nickle (Ni+2) transport out via proton antiport (periplasm), encoded by k141_39_18.
- ATP [cytosol] + H2O [cytosol] + Zinc [cytosol] → ADP [cytosol] + H+ [cytosol] + Phosphate [cytosol] + Zinc [periplasm]. Zinc (Zn+2) ABC transporter, efflux (periplasm) (EC 3.6.3.5), encoded by k141_12_8 or k141_56_12.
- ATP [cytosol] + H2O [cytosol] + Zinc [periplasm] → ADP [cytosol] + H+ [cytosol] + Phosphate [cytosol] + Zinc [cytosol]. Zinc (Zn+2) transport via ABC system (periplasm) (EC 3.6.3.5), encoded by k141_26_7 or k141_51_13 or k141_54_3 or k141_60_9 or (k141_54_2 and k141_54_3).
- H+ [periplasm] + Zinc [cytosol] → H+ [cytosol] + Zinc [periplasm]. Zinc (Zn+2) transport out via proton antiport (periplasm), encoded by k141_39_18.